AGORA2 Lactobacillus buchneri NRRL B 30929: genome-scale metabolic model of Lactobacillus buchneri NRRL B 30929 (version 2.01)
AGORA2 reconstructs the metabolism of human-associated microbes: drafts from KBase/ModelSEED refined with the DEMETER pipeline (Heinken et al. 2023, PMID 36658342).

The model has 2299 reactions, 2134 metabolites and 1126 genes. Metabolites by compartment: cytoplasm 1665, extracellular 469.
Reactions are grouped by the subsystem they have in other AGORA2 strains.

Subsystems (reactions, genes):
- Exchange/demand reaction: 482, 123
- Transport, extracellular: 468, 141
- Glycerophospholipid metabolism: 179, 69
- Drug metabolism: 171, 4
- Fatty acid synthesis: 101, 12
- Cell wall biosynthesis: 68, 40
- Nucleotide interconversion: 57, 51
- Xenobiotics metabolism: 29, 31
- Glycolysis/gluconeogenesis: 28, 49
- Folate metabolism: 27, 35
- Pyruvate metabolism: 24, 46
- Arginine and proline metabolism: 24, 33
- Methionine and cysteine metabolism: 22, 27
- Pyrimidine synthesis: 22, 19
- Pentose phosphate pathway: 22, 44
- Pentose and glucuronate interconversions: 20, 39
- Starch and sucrose metabolism: 19, 27
- Peptide metabolism: 18, 1
- Flavonoid, isoflavonoid, and polyphenol metabolism: 18, 17
- Ubiquinone and other terpenoid-quinone biosynthesis: 17, 7
- Purine catabolism: 16, 22
- Histidine metabolism: 16, 18
- Fructose and mannose metabolism: 15, 29
- Glycine, serine, alanine, and threonine metabolism: 15, 32
- NAD metabolism: 15, 20
- Tryptophan metabolism: 14, 16
- Respiration: 14, 17
- Phenylalanine metabolism: 14, 21
- Valine, leucine, and isoleucine metabolism: 12, 12
- Miscellaneous: 12, 30
- Thiamine metabolism: 12, 26
- Glyoxylate and dicarboxylate metabolism: 12, 15
- Lysine metabolism: 11, 14
- Fatty acid oxidation: 11, 14
- Aminosugar metabolism: 11, 16
- Purine synthesis: 11, 13
- Galactose metabolism: 11, 22
- CoA synthesis: 10, 13
- Pyrimidine catabolism: 10, 12
- Bile acid metabolism: 10, 13
- Propanoate metabolism: 9, 20
- Vitamin B6 metabolism: 9, 20
- Vitamin B12 metabolism: 9, 5
- Alanine and aspartate metabolism: 9, 12
- Tyrosine metabolism: 8, 25
- Terpenoid backbone biosynthesis: 8, 5
- Beta-alanine metabolism: 7, 10
- Urea cycle: 7, 10
- Vitamin B2 metabolism: 7, 15
- Sphingolipid metabolism: 7, 5
- Glutathione metabolism: 7, 14
- Squalene and cholesterol synthesis: 7, 14
- Plant polysaccharide degradation: 6, 12
- Butanoate metabolism: 6, 14
- N-glycan degradation: 6, 8
- Reactions with no subsystem: 6, 3
- Glutamate metabolism: 6, 9
- Transport: 6, 2
- Sulfur metabolism: 5, 11
- Citric acid cycle: 5, 4
- O-glycan degradation: 5, 2
- Selenoamino acid metabolism: 5, 6
- Toluene degradation: 4, 6
- Nucleotide salvage pathway: 4, 8
- Nucleotide sugar metabolism: 4, 9
- Cholesterol metabolism: 4, 3
- Vitamin A metabolism: 4, 11
- Inositol phosphate metabolism: 4, 2
- Benzoate degradation: 3, 6
- Zeatin biosynthesis: 3, 3
- Methane metabolism: 3, 3
- Biotin metabolism: 3, 8
- Fatty acid biosynthesis: 3, 3
- Others: 3, 5
- Aminobenzoate degradation: 2, 5
- Atrazine degradation: 2, 2
- C5-branched dibasic acid metabolism: 2, 3
- Ascorbate and aldarate metabolism: 2, 3
- Lipopolysaccharide biosynthesis: 2, 4
- Geraniol degradation: 2, 5
- Bile acid synthesis: 2, 12
- Histone phosphorylation: 2, 6
- Limonene and pinene degradation: 2, 2
- Unassigned: 2, 7
- Isoquinoline alkaloid biosynthesis: 2, 2
- Xylene degradation: 1, 2
- Steroid metabolism: 1, 3
- Nicotine degradation: 1, 1
- Heme synthesis: 1, 1
- Heparan sulfate degradation: 1, 2
- tRNA Charging: 1, 2
- Tetrahydrobiopterin metabolism: 1, 1
- Glycosphingolipid metabolism: 1, 2
- Arachidonic acid metabolism: 1, 2
- Biosynthesis of siderophore group nonribosomal peptides: 1, 1
- Primary amine metabolism: 1, 2
- Cyanoamino acid metabolism: 1, 2
- Oxidative phosphorylation: 1, 2
- Lipoate metabolism: 1, 4
- Carbon fixation in photosynthetic organisms: 1, 2
- ROS detoxification: 1, 2
- CoA catabolism: 1, 1